One subsystem of AGORA2 Staphylococcus aureus subsp aureus IS 3, a genome-scale metabolic model of Staphylococcus aureus subsp aureus IS 3, version 2.01: 10 reactions and 4 genes.

reaction | equation | compartment | EC | gene rule | PMID
DCMP Deaminase | dCMP + Water + proton <-> dUMP + Ammonium | cytosol | 3.5.4.12 | IS3_RS17610 | -
5-Nucleotidase (dUMP) | dUMP + Water -> Deoxyuridine + hydrogenphosphate | cytosol | 3.1.3.5, 3.1.3.89 | IS3_RS15800 | -
5-Nucleotidase (UMP) | Water + UMP -> hydrogenphosphate + Uridine | cytosol | 3.1.3.5 | IS3_RS15800 | -
Pyrimidine-Nucleoside Phosphorylase (Uracil) | hydrogenphosphate + Uridine <-> alpha-D-Ribose 1-phosphate + uracil | cytosol | 2.4.2.2, 2.4.2.3 | IS3_RS09330 | -
pyrimidine nucleoside phosphorylase cytosine | cytosine + alpha-D-Ribose 1-phosphate <-> Cytidine + hydrogenphosphate | cytosol | 2.4.2.2 | IS3_RS09330 | -
Cytidine Deaminase | Cytidine + Water + proton -> Ammonium + Uridine | cytosol | 3.5.4.5 | IS3_RS17510 | -
5-Nucleotidase (dCMP) | dCMP + Water -> Deoxycytidine + hydrogenphosphate | cytosol | 3.1.3.5, 3.1.3.89 | IS3_RS15800 | -
Deoxycytidine Deaminase | Deoxycytidine + Water + proton -> Deoxyuridine + Ammonium | cytosol | 3.5.4.5 | IS3_RS17510 | -
5-Nucleotidase (CMP) | CMP + Water -> Cytidine + hydrogenphosphate | cytosol | 3.1.3.5, 3.1.3.91 | IS3_RS15800 | -
5-Nucleotidase (dTMP) | dTMP + Water -> hydrogenphosphate + Thymidine | cytosol | 3.1.3.35, 3.1.3.5, 3.1.3.89 | IS3_RS15800 | -

Subsystem: Pyrimidine catabolism